cis-vaccenate biosynthesis in Faecalibacterium taiwanense
Subsystem of faecalibacterium_taiwanense (brovolia/bacmodel), a genome-scale metabolic model of Faecalibacterium taiwanense. It holds 66 reactions and 7 genes.

reaction | equation | compartment | EC | gene rule | PMID
Dodecanoyl-[acyl-carrier protein]:malonyl-CoA C-acyltransferase(decarboxylating, oxoacyl- and enoyl-reducing) | H+ + NADH + (2E)-Dodecenoyl-[acp] → NAD + Dodecanoyl-ACP | cytosol | 1.3.1.9 | scaffold2_size492260_162 | -
dodecanoyl-[acyl-carrier-protein]:malonyl-[acyl-carrier-protein] C-acyltransferase (decarboxylating) | H+ + Dodecanoyl-ACP + Malonyl-acyl-carrierprotein- → CO2 + 3-oxotetradecanoyl-acp + ACP | cytosol | 2.3.1.179, 2.3.1.41 | scaffold2_size492260_158 or scaffold2_size492260_163 | -
(3R)-3-Hydroxytetradecanoyl-[acyl-carrier-protein]:NADP+ oxidoreductase | NADP + HMA ⇌ H+ + NADPH + 3-oxotetradecanoyl-acp | cytosol | 1.1.1.100 | scaffold2_size492260_159 | -
Dodecanoyl-[acyl-carrier-protein] hydrolase | H2O + Dodecanoyl-ACP → H+ + ACP + ddca | cytosol | 3.1.2.21 | scaffold2_size492260_375 or scaffold4_size319973_183 or scaffold4_size319973_290 | -
(3R)-3-Hydroxybutanoyl-[acyl-carrier-protein] hydro-lyase | (R)-3-Hydroxybutanoyl-[acyl-carrier protein] → H2O + But-2-enoyl-[acyl-carrier protein] | cytosol | 4.2.1.59 | - | -
Butyryl-[acyl-carrier protein]:malonyl-CoA C-acyltransferase(decarboxylating, oxoacyl- and enoyl-reducing) | H+ + NADH + But-2-enoyl-[acyl-carrier protein] → NAD + Butyryl-ACP | cytosol | 1.3.1.9 | scaffold2_size492260_162 | -
butyryl-[acyl-carrier protein]:malonyl-[acyl-carrier-protein] C-acyltransferase (decarboxylating) | H+ + Butyryl-ACP + Malonyl-acyl-carrierprotein- → CO2 + 3-Oxohexanoyl-[acp] + ACP | cytosol | 2.3.1.179, 2.3.1.41 | scaffold2_size492260_158 or scaffold2_size492260_163 | -
(3R)-3-Hydroxyhexanoyl-[acyl-carrier-protein]:NADP+ oxidoreductase | NADP + D-3-Hydroxyhexanoyl-[acp] ⇌ H+ + NADPH + 3-Oxohexanoyl-[acp] | cytosol | 1.1.1.100 | scaffold2_size492260_159 | -
3-hydroxyacyl-[acyl-carrier-protein] dehydratase (n-C4:0) | (R)-3-Hydroxyacyl-[acyl-carrier protein] ⇌ H2O + But-2-enoyl-[acyl-carrier protein] | cytosol | 4.2.1.59 | - | -
(3R)-3-Hydroxybutanoyl-[acyl-carrier-protein] hydro-lyase | D-3-Hydroxyhexanoyl-[acp] ⇌ H2O + (2E)-Hexenoyl-[acp] | cytosol | 4.2.1.59 | - | -
Hexanoyl-[acyl-carrier protein]:malonyl-CoA C-acyltransferase(decarboxylating, oxoacyl- and enoyl-reducing) | H+ + NADH + (2E)-Hexenoyl-[acp] → NAD + Hexanoyl-ACP | cytosol | 1.3.1.9 | scaffold2_size492260_162 | -
hexanoyl-[acyl-carrier protein]:malonyl-[acyl-carrier-protein] C-acyltransferase (decarboxylating) | H+ + Hexanoyl-ACP + Malonyl-acyl-carrierprotein- → CO2 + 3-oxooctanoyl-acp + ACP | cytosol | 2.3.1.179, 2.3.1.41 | scaffold2_size492260_158 or scaffold2_size492260_163 | -
(3R)-3-Hydroxyoctanoyl-[acyl-carrier-protein]:NADP+ oxidoreductase | NADP + (R)-3-Hydroxyoctanoyl-[acyl-carrier protein] ⇌ H+ + NADPH + 3-oxooctanoyl-acp | cytosol | 1.1.1.100 | scaffold2_size492260_159 | -
(3R)-3-Hydroxypalmitoyl-[acyl-carrier-protein] hydro-lyase | R-3-hydroxypalmitoyl-acyl-carrierprotein- ⇌ H2O + (2E)-Hexadecenoyl-[acp] | cytosol | 4.2.1.59 | - | -
Hexadecanoyl-[acyl-carrier protein]:malonyl-CoA C-acyltransferase(decarboxylating, oxoacyl- and enoyl-reducing) | H+ + NADH + (2E)-Hexadecenoyl-[acp] → NAD + hexadecanoyl-acp | cytosol | 1.3.1.9 | scaffold2_size492260_162 | -
trans hexadecenoyl-[acp] reductase | H+ + NADH + (2E)-Hexadecenoyl-[acp] → NAD + Palmitoyl-ACP | cytosol | 1.3.1.9 | scaffold2_size492260_162 | -
(3R)-3-Hydroxybutanoyl-[acyl-carrier-protein] hydro-lyase | (R)-3-Hydroxyoctanoyl-[acyl-carrier protein] → H2O + (2E)-Octenoyl-[acp] | cytosol | 4.2.1.59 | - | -
Octanoyl-[acyl-carrier protein]:malonyl-CoA C-acyltransferase(decarboxylating, oxoacyl- and enoyl-reducing) | H+ + NADH + (2E)-Octenoyl-[acp] → NAD + Octanoyl-ACP | cytosol | 1.3.1.9 | scaffold2_size492260_162 | -
Octanoyl-[acyl-carrier protein]:malonyl-[acyl-carrier-protein] C-acyltransferase (decarboxylating) | H+ + Octanoyl-ACP + Malonyl-acyl-carrierprotein- → CO2 + 3-oxodecanoyl-acp + ACP | cytosol | 2.3.1.179, 2.3.1.41 | scaffold2_size492260_158 or scaffold2_size492260_163 | -
(3R)-3-Hydroxydecanoyl-[acyl-carrier-protein]:NADP+ oxidoreductase | H+ + NADPH + 3-oxodecanoyl-acp → NADP + (R)-3-Hydroxydecanoyl-[acyl-carrier protein] | cytosol | 1.1.1.100 | scaffold2_size492260_159 | -
(3R)-3-Hydroxybutanoyl-[acyl-carrier-protein] hydro-lyase | (R)-3-Hydroxydecanoyl-[acyl-carrier protein] ⇌ H2O + (2E)-Decenoyl-[acp] | cytosol | 4.2.1.59 | - | -
Decanoyl-[acyl-carrier protein]:malonyl-CoA C-acyltransferase(decarboxylating, oxoacyl- and enoyl-reducing) | H+ + NADH + (2E)-Decenoyl-[acp] → NAD + Decanoyl-ACP | cytosol | 1.3.1.9 | scaffold2_size492260_162 | -
Decanoyl-[acyl-carrier protein]:malonyl-[acyl-carrier-protein] C-acyltransferase (decarboxylating) | H+ + Decanoyl-ACP + Malonyl-acyl-carrierprotein- → CO2 + 3-oxododecanoyl-acp + ACP | cytosol | 2.3.1.179, 2.3.1.41 | scaffold2_size492260_158 or scaffold2_size492260_163 | -
(3R)-3-Hydroxydodecanoyl-[acyl-carrier-protein]:NADP+ oxidoreductase | NADP + D-3-Hydroxydodecanoyl-[acp] ⇌ H+ + NADPH + 3-oxododecanoyl-acp | cytosol | 1.1.1.100 | scaffold2_size492260_159 | -
(3R)-3-Hydroxypalmitoyl-[acyl-carrier-protein] hydro-lyase | HMA ⇌ H2O + (2E)-Tetradecenoyl-[acp] | cytosol | 4.2.1.59 | - | -
Tetradecanoyl-[acyl-carrier protein]:malonyl-CoA C-acyltransferase(decarboxylating, oxoacyl- and enoyl-reducing) | H+ + NADH + (2E)-Tetradecenoyl-[acp] → NAD + Myristoyl-ACP | cytosol | 1.3.1.9 | scaffold2_size492260_162 | -
Tetradecanoyl-[acyl-carrier protein]:malonyl-[acyl-carrier-protein] C-acyltransferase (decarboxylating) | H+ + Myristoyl-ACP + Malonyl-acyl-carrierprotein- → CO2 + 3-oxohexadecanoyl-acp + ACP | cytosol | 2.3.1.179, 2.3.1.41 | scaffold2_size492260_158 or scaffold2_size492260_163 | -
(3R)-3-Hydroxypalmitoyl-[acyl-carrier-protein]:NADP+ oxidoreductase | NADP + R-3-hydroxypalmitoyl-acyl-carrierprotein- ⇌ H+ + NADPH + 3-oxohexadecanoyl-acp | cytosol | 1.1.1.100 | scaffold2_size492260_159 | -
(3R)-3-Hydroxybutanoyl-[acyl-carrier protein]:NADP+ oxidoreductase | NADP + (R)-3-Hydroxybutanoyl-[acyl-carrier protein] ⇌ H+ + NADPH + Acetoacetyl-ACP | cytosol | 1.1.1.100 | scaffold2_size492260_159 | -
Acyl-[acyl-carrier-protein]:malonyl-[acyl-carrier-protein] C-acyltransferase (decarboxylating) | H+ + Malonyl-acyl-carrierprotein- + Acetyl-ACP → CO2 + Acetoacetyl-ACP + ACP | cytosol | 2.3.1.179, 2.3.1.41 | scaffold2_size492260_158 or scaffold2_size492260_163 | -
4-methyl-3-oxo-hexanoyl-ACP:NADP+ oxidoreductase | H+ + NADPH + 4-methyl-3-oxo-hexanoyl-ACP ⇌ NADP + 4-methyl-3-hydroxy-hexanoyl-ACP | cytosol | 1.1.1.100 | scaffold2_size492260_159 | -
6-methyl-3-oxo-octanoyl-ACP:NADP+ oxidoreductase | H+ + NADPH + 6-methyl-3-oxo-octanoyl-ACP ⇌ NADP + 6-methyl-3-hydroxy-octanoyl-ACP | cytosol | 1.1.1.100 | scaffold2_size492260_159 | -
8-methyl-3-oxo-decanoyl-ACP:NADP+ oxidoreductase | H+ + NADPH + 8-methyl-3-oxo-decanoyl-ACP ⇌ NADP + 8-methyl-3-hydroxy-decanoyl-ACP | cytosol | 1.1.1.100 | scaffold2_size492260_159 | -
10-methyl-3-oxo-dodecanoyl-ACP:NADP+ oxidoreductase | H+ + NADPH + 10-methyl-3-oxo-dodecanoyl-ACP ⇌ NADP + 10-methyl-3-hydroxy-dodecanoyl-ACP | cytosol | 1.1.1.100 | scaffold2_size492260_159 | -
12-methyl-3-oxo-tetra-decanoyl-ACP:NADP+ oxidoreductase | H+ + NADPH + 12-methyl-3-oxo-tetra-decanoyl-ACP ⇌ NADP + 12-methyl-3-hydroxy-tetra-decanoyl-ACP | cytosol | 1.1.1.100 | scaffold2_size492260_159 | -
14-methyl-3-oxo-hexa-decanoyl-ACP:NADP+ oxidoreductase | H+ + NADPH + 14-methyl-3-oxo-hexa-decanoyl-ACP ⇌ NADP + 14-methyl-3-hydroxy-hexa-decanoyl-ACP | cytosol | 1.1.1.100 | scaffold2_size492260_159 | -
5-methyl-3-oxo-hexanoyl-ACP:NADP+ oxidoreductase | H+ + NADPH + 5-methyl-3-oxo-hexanoyl-ACP ⇌ NADP + 5-methyl-3-hydroxy-hexanoyl-ACP | cytosol | 1.1.1.100 | scaffold2_size492260_159 | -
7-methyl-3-oxo-octanoyl-ACP:NADP+ oxidoreductase | H+ + NADPH + 7-methyl-3-oxo-octanoyl-ACP ⇌ NADP + 7-methyl-3-hydroxy-octanoyl-ACP | cytosol | 1.1.1.100 | scaffold2_size492260_159 | -
9-methyl-3-oxo-decanoyl-ACP:NADP+ oxidoreductase | H+ + NADPH + 9-methyl-3-oxo-decanoyl-ACP ⇌ NADP + 9-methyl-3-hydroxy-decanoyl-ACP | cytosol | 1.1.1.100 | scaffold2_size492260_159 | -
11-methyl-3-oxo-dodecanoyl-ACP:NADP+ oxidoreductase | H+ + NADPH + 11-methyl-3-oxo-dodecanoyl-ACP ⇌ NADP + 11-methyl-3-hydroxy-dodecanoyl-ACP | cytosol | 1.1.1.100 | scaffold2_size492260_159 | -
13-methyl-3-oxo-tetra-decanoyl-ACP:NADP+ oxidoreductase | H+ + NADPH + 13-methyl-3-oxo-tetra-decanoyl-ACP ⇌ NADP + 13-methyl-3-hydroxy-tetra-decanoyl-ACP | cytosol | 1.1.1.100 | scaffold2_size492260_159 | -
15-methyl-3-oxo-hexa-decanoyl-ACP:NADP+ oxidoreductase | H+ + NADPH + 15-methyl-3-oxo-hexa-decanoyl-ACP ⇌ NADP + 15-methyl-3-hydroxy-hexa-decanoyl-ACP | cytosol | 1.1.1.100 | scaffold2_size492260_159 | -
4-methyl-3-oxo-pentanoyl-ACP:NADP+ oxidoreductase | H+ + NADPH + 4-methyl-3-oxo-pentanoyl-ACP ⇌ NADP + 4-methyl-3-hydroxy-pentanoyl-ACP | cytosol | 1.1.1.100 | scaffold2_size492260_159 | -
6-methyl-3-oxo-heptanoyl-ACP:NADP+ oxidoreductase | H+ + NADPH + 6-methyl-3-oxo-heptanoyl-ACP ⇌ NADP + 6-methyl-3-hydroxy-heptanoyl-ACP | cytosol | 1.1.1.100 | scaffold2_size492260_159 | -
8-methyl-3-oxo-nonanoyl-ACP:NADP+ oxidoreductase | H+ + NADPH + 8-methyl-3-oxo-nonanoyl-ACP ⇌ NADP + 8-methyl-3-hydroxy-nonanoyl-ACP | cytosol | 1.1.1.100 | scaffold2_size492260_159 | -
10-methyl-3-oxo-undecanoyl-ACP:NADP+ oxidoreductase | H+ + NADPH + 10-methyl-3-oxo-undecanoyl-ACP ⇌ NADP + 10-methyl-3-hydroxy-undecanoyl-ACP | cytosol | 1.1.1.100 | scaffold2_size492260_159 | -
12-methyl-3-oxo-tridecanoyl-ACP:NADP+ oxidoreductase | H+ + NADPH + 12-methyl-3-oxo-tridecanoyl-ACP ⇌ NADP + 12-methyl-3-hydroxy-tridecanoyl-ACP | cytosol | 1.1.1.100 | scaffold2_size492260_159 | -
14-methyl-3-oxo-pentadecanoyl-ACP:NADP+ oxidoreductase | H+ + NADPH + 14-methyl-3-oxo-pentadecanoyl-ACP ⇌ NADP + 14-methyl-3-hydroxy-pentadecanoyl-ACP | cytosol | 1.1.1.100 | scaffold2_size492260_159 | -
3-Hydroxyoctodecanoyl-ACP:NADP+ oxidoreductase | H+ + NADPH + 3-Oxooctodecanoyl-ACP ⇌ NADP + 3-Hydroxyoctodecanoyl-ACP | cytosol | 1.1.1.100 | scaffold2_size492260_159 | -
acyl-[acyl-carrier-protein]:NAD+ oxidoreductase | H+ + NADH + trans-2,3-Dehydroacyl-[acyl-carrier protein] → NAD + Acyl-[acyl-carrier protein] | cytosol | 1.3.1.9 | scaffold2_size492260_162 | -
(3R)-3-Hydroxypalmitoyl-[acyl-carrier protein] hydro-lyase | R-3-hydroxypalmitoyl-acyl-carrierprotein- ⇌ H2O + 2-Hexadecenoyl-[acyl-carrier protein] | cytosol | 4.2.1.59 | - | -
rxn07579 | H+ + NADH + (2E)-Octadecenoyl-[acp] → NAD + Stearoyl-[acyl-carrier protein] | cytosol | 1.3.1.9 | scaffold2_size492260_162 | -
3-oxoacyl-[acyl-carrier-protein] reductase (n-C12:1) | H+ + NADPH + 3-oxo-cis-dodec-5-enoyl-[acyl-carrier protein] ⇌ NADP + (R)-3-hydroxy-cis-dodec-5-enoyl-[acyl-carrier protein] | cytosol | 1.1.1.100 | scaffold2_size492260_159 | -
3-hydroxyacyl-[acyl-carrier-protein] dehydratase (n-C12:1) | (R)-3-hydroxy-cis-dodec-5-enoyl-[acyl-carrier protein] → H2O + trans-3-cis-5-dodecenoyl-[acyl-carrier protein] | cytosol | 4.2.1.59 | - | -
enoyl-[acyl-carrier-protein] reductase (NADH) (n-C12:1) | H+ + NADH + trans-3-cis-5-dodecenoyl-[acyl-carrier protein] ⇌ NAD + cis-dodec-5-enoyl-[acyl-carrier protein] | cytosol | 1.3.1.9 | scaffold2_size492260_162 | -
3-oxoacyl-[acyl-carrier-protein] reductase (n-C14:1) | H+ + NADPH + 3-oxo-cis-myristol-7-eoyl-[acyl-carrier protein] ⇌ NADP + (R)-3-hydroxy-cis-myristol-7-eoyl-[acyl-carrier protein] | cytosol | 1.1.1.100 | scaffold2_size492260_159 | -
3-hydroxyacyl-[acyl-carrier-protein] dehydratase (n-C14:1) | (R)-3-hydroxy-cis-myristol-7-eoyl-[acyl-carrier protein] → H2O + trans-3-cis-7-myristoleoyl-[acyl-carrier protein] | cytosol | 4.2.1.59 | - | -
enoyl-[acyl-carrier-protein] reductase (NADH) (n-C14:1) | H+ + NADH + trans-3-cis-7-myristoleoyl-[acyl-carrier protein] ⇌ NAD + Tetradecenoyl-ACP | cytosol | 1.3.1.9 | scaffold2_size492260_162 | -
3-oxoacyl-[acyl-carrier-protein] reductase (n-C16:1) | H+ + NADPH + 3-oxo-cis-palm-9-eoyl-[acyl-carrier protein] ⇌ NADP + (R)-3-hydroxy-cis-palm-9-eoyl-[acyl-carrier protein] | cytosol | 1.1.1.100 | scaffold2_size492260_159 | -
3-hydroxyacyl-[acyl-carrier-protein] dehydratase (n-C16:1) | (R)-3-hydroxy-cis-palm-9-eoyl-[acyl-carrier protein] → H2O + trans-3-cis-9-palmitoleoyl-[acyl-carrier protein] | cytosol | 4.2.1.59 | - | -
enoyl-[acyl-carrier-protein] reductase (NADH) (n-C16:1) | H+ + NADH + trans-3-cis-9-palmitoleoyl-[acyl-carrier protein] ⇌ NAD + Hexadecenoyl-ACP | cytosol | 1.3.1.9 | scaffold2_size492260_162 | -
3-oxoacyl-[acyl-carrier-protein] reductase (n-C18:0) | H+ + NADPH + 3-Oxooctadecanoyl-[acyl-carrier protein] ⇌ NADP + R-3-Hydroxyoctadecanoyl-acyl-carrierprotein- | cytosol | 1.1.1.100 | scaffold2_size492260_159 | -
3-hydroxyacyl-[acyl-carrier-protein] dehydratase (n-C18:0) | R-3-Hydroxyoctadecanoyl-acyl-carrierprotein- → H2O + trans-octadec-2-enoyl-[acyl-carrier protein] | cytosol | 4.2.1.59 | - | -
3-oxoacyl-[acyl-carrier-protein] reductase (n-C18:1) | H+ + NADPH + 3-oxo-cis-vacc-11-enoyl-[acyl-carrier protein] ⇌ NADP + (R)-3-hydroxy-cis-vacc-11-enoyl-[acyl-carrier protein] | cytosol | 1.1.1.100 | scaffold2_size492260_159 | -
3-hydroxyacyl-[acyl-carrier-protein] dehydratase (n-C18:1) | (R)-3-hydroxy-cis-vacc-11-enoyl-[acyl-carrier protein] → H2O + trans-3-cis-11-vacceoyl-[acyl-carrier protein] | cytosol | 4.2.1.59 | - | -
enoyl-[acyl-carrier-protein] reductase (NADH) (n-C18:1) | H+ + NADH + trans-3-cis-11-vacceoyl-[acyl-carrier protein] ⇌ NAD + Octadecenoyl-ACP | cytosol | 1.3.1.9 | scaffold2_size492260_162 | -

Genes: scaffold2_size492260_162, scaffold2_size492260_159, scaffold2_size492260_158, scaffold2_size492260_163, scaffold2_size492260_375, scaffold4_size319973_183, scaffold4_size319973_290